Galactose metabolism in Bacillus atrophaeus SRCM101359
Subsystem of EMBL GEMs Bacillus atrophaeus SRCM101359, a genome-scale metabolic model of Bacillus atrophaeus SRCM101359. It holds 3 reactions and 1 gene.
The model file names no subsystems; reactions are grouped by the subsystem or pathway that their identifiers have in BiGG, VMH, KEGG or MetaCyc, so a group may be only a fragment of its pathway.

- Alpha-D-Galactose 1-phosphate + H+ + UTP ⇌ Diphosphate + UDPgalactose in the cytosol. Galactose 1 phosphate uridylyltransferase (EC 2.7.7.64), encoded by WP_088118217.1.
- H2O + Tryptophanyl-beta-D-glucuronide → D-Glucuronate + H+ + L-Tryptophan in the cytosol. Beta-glucuronidase (tryptophanyl), no gene assigned.
- L-Tryptophan + UDP-D-glucuronate ⇌ UDP + Tryptophanyl-beta-D-glucuronide in the cytosol. Glucuronosyltransferase (tryptophanyl), no gene assigned.